Microbial metabolism in diverse environments - Chlamydia trachomatis L1/224
KEGG pathway ctlx01120
Organism: Chlamydia trachomatis L1/224 (Prokaryotes > Bacteria > Chlamydiota > Chlamydia)
Projected from a reference pathway through KEGG orthologs, so not all of it need apply to this organism.
Class: Pathway map

Pentose phosphate pathway (Pentose phosphate cycle) (module M00004, complete in this genome)
Step 1: beta-D-Glucose 6-phosphate <=> D-Glucono-1,5-lactone 6-phosphate. beta-D-Glucose 6-phosphate + NADP+ <=> D-Glucono-1,5-lactone 6-phosphate + NADPH + H+ (R02736, EC 1.1.1.363, 1.1.1.49). Catalysed by glucose-6-phosphate 1-dehydrogenase: L1224_00186. Alternatively: beta-D-Glucose 6-phosphate + NAD+ <=> D-Glucono-1,5-lactone 6-phosphate + NADH + H+ (R10907, EC 1.1.1.363). Catalysed by glucose-6-phosphate 1-dehydrogenase: L1224_00186.
Step 2: D-Glucono-1,5-lactone 6-phosphate <=> 6-Phospho-D-gluconate. D-Glucono-1,5-lactone 6-phosphate + H2O <=> 6-Phospho-D-gluconate (R02035, EC 3.1.1.31). Catalysed by 6-phosphogluconolactonase: L1224_00187.
Step 3: 6-Phospho-D-gluconate <=> D-Ribulose 5-phosphate. 6-Phospho-D-gluconate + NADP+ <=> D-Ribulose 5-phosphate + CO2 + NADPH + H+ (R01528, EC 1.1.1.44). Catalysed by 6-phosphogluconate dehydrogenase: L1224_00066. Alternatively: 6-Phospho-D-gluconate + NAD+ <=> D-Ribulose 5-phosphate + CO2 + NADH + H+ (R10221, EC 1.1.1.343). Catalysed by 6-phosphogluconate dehydrogenase: L1224_00066.
Step 4: D-Ribulose 5-phosphate <=> D-Xylulose 5-phosphate (R01529, EC 5.1.3.1). Catalysed by ribulose-phosphate 3-epimerase: L1224_00123.
Step 5: From the product of step 3: D-Ribulose 5-phosphate <=> D-Ribose 5-phosphate. D-Ribose 5-phosphate <=> D-Ribulose 5-phosphate (R01056, EC 5.3.1.6). Catalysed by ribose 5-phosphate isomerase A: L1224_00216.
Step 6: D-Ribose 5-phosphate + D-Xylulose 5-phosphate <=> Sedoheptulose 7-phosphate + D-Glyceraldehyde 3-phosphate. Sedoheptulose 7-phosphate + D-Glyceraldehyde 3-phosphate <=> D-Ribose 5-phosphate + D-Xylulose 5-phosphate (R01641, EC 2.2.1.1). Catalysed by transketolase: L1224_00798.
Step 7: Sedoheptulose 7-phosphate + D-Glyceraldehyde 3-phosphate <=> D-Erythrose 4-phosphate + D-Fructose 6-phosphate (R08575, EC 2.2.1.2). Catalysed by transaldolase: L1224_00318.
Step 8: D-Erythrose 4-phosphate + D-Xylulose 5-phosphate <=> D-Fructose 6-phosphate + D-Glyceraldehyde 3-phosphate. D-Fructose 6-phosphate + D-Glyceraldehyde 3-phosphate <=> D-Erythrose 4-phosphate + D-Xylulose 5-phosphate (R01067, EC 2.2.1.1). Catalysed by transketolase: L1224_00798.
Step 9: D-Fructose 6-phosphate <=> alpha-D-Glucose 6-phosphate. alpha-D-Glucose 6-phosphate <=> D-Fructose 6-phosphate (R13199, EC 5.3.1.9). Catalysed by glucose-6-phosphate isomerase: L1224_00392.
Step 10: alpha-D-Glucose 6-phosphate <=> beta-D-Glucose 6-phosphate (R02739, EC 5.3.1.9). Catalysed by glucose-6-phosphate isomerase: L1224_00392.

Reductive pentose phosphate cycle (Calvin cycle) (module M00165, partly present)
Step 1: CO2 + D-Ribulose 1,5-bisphosphate <=> 3-Phospho-D-glycerate. Reaction R00024. No gene is listed for this step.
Step 2: 3-Phospho-D-glycerate <=> 3-Phospho-D-glyceroyl phosphate. ATP + 3-Phospho-D-glycerate <=> ADP + 3-Phospho-D-glyceroyl phosphate (R01512, EC 2.7.2.3). Catalysed by phosphoglycerate kinase: L1224_00733.
Step 3: 3-Phospho-D-glyceroyl phosphate <=> D-Glyceraldehyde 3-phosphate. D-Glyceraldehyde 3-phosphate + Orthophosphate + NAD+ <=> 3-Phospho-D-glyceroyl phosphate + NADH + H+ (R01061, EC 1.2.1.12). Catalysed by glyceraldehyde 3-phosphate dehydrogenase (phosphorylating): L1224_00532.
Step 4: D-Glyceraldehyde 3-phosphate <=> Glycerone phosphate (R01015, EC 5.3.1.1). Catalysed by triosephosphate isomerase (TIM): L1224_00338.
Step 5: D-Glyceraldehyde 3-phosphate + Glycerone phosphate <=> D-Fructose 1,6-bisphosphate. D-Fructose 1,6-bisphosphate <=> Glycerone phosphate + D-Glyceraldehyde 3-phosphate (R01068, EC 4.1.2.13). Catalysed by fructose-bisphosphate aldolase, class I: L1224_00218.
Step 6: D-Fructose 1,6-bisphosphate <=> D-Fructose 6-phosphate. Reaction R00762. No gene is listed for this step.
Step 7: D-Fructose 6-phosphate + D-Glyceraldehyde 3-phosphate <=> D-Erythrose 4-phosphate + D-Xylulose 5-phosphate. Reaction R01067 (L1224_00798), as in step 8 of module M00004.
Step 8: D-Erythrose 4-phosphate + Glycerone phosphate <=> Sedoheptulose 1,7-bisphosphate. Sedoheptulose 1,7-bisphosphate <=> Glycerone phosphate + D-Erythrose 4-phosphate (R01829, EC 4.1.2.13). Catalysed by fructose-bisphosphate aldolase, class I: L1224_00218.
Step 9: From the product of step 7: D-Erythrose 4-phosphate + D-Fructose 6-phosphate <=> Sedoheptulose 7-phosphate + D-Glyceraldehyde 3-phosphate. Reaction R08575 (L1224_00318), as in step 7 of module M00004.
Step 10: From the product of step 8: Sedoheptulose 1,7-bisphosphate <=> Sedoheptulose 7-phosphate. Reaction R01845. No gene is listed for this step.
Step 11: Sedoheptulose 7-phosphate + D-Glyceraldehyde 3-phosphate <=> D-Ribose 5-phosphate + D-Xylulose 5-phosphate. Reaction R01641 (L1224_00798), as in step 6 of module M00004.
Step 12: D-Ribose 5-phosphate <=> D-Ribulose 5-phosphate. Reaction R01056 (L1224_00216), as in step 5 of module M00004.
Step 13: From the product of step 11: D-Xylulose 5-phosphate <=> D-Ribulose 5-phosphate. Reaction R01529 (L1224_00123), as in step 4 of module M00004.
Step 14: D-Ribulose 5-phosphate <=> D-Ribulose 1,5-bisphosphate. Reaction R01523. No gene is listed for this step.

Further reactions
* Acetyl-CoA <=> Malonyl-CoA. ATP + Acetyl-CoA + HCO3- <=> ADP + Orthophosphate + Malonyl-CoA (R00742, EC 6.4.1.2). Catalysed by acetyl-CoA carboxylase, biotin carboxylase subunit: L1224_00126; acetyl-CoA carboxylase carboxyl transferase subunit alpha: L1224_00270; acetyl-CoA carboxylase carboxyl transferase subunit beta: L1224_00298; acetyl-CoA carboxylase biotin carboxyl carrier protein: L1224_00125.
* Succinate <=> Fumarate. Quinone + Succinate <=> Hydroquinone + Fumarate (R02164, EC 1.3.5.1). Catalysed by succinate dehydrogenase flavoprotein subunit: L1224_00620; succinate dehydrogenase iron-sulfur subunit: L1224_00619; succinate dehydrogenase cytochrome b subunit: L1224_00621.
* Fumarate <=> (S)-Malate. (S)-Malate <=> Fumarate + H2O (R01082, EC 4.2.1.2). Catalysed by fumarate hydratase, class II: L1224_00913.
* Oxaloacetate <=> (S)-Malate. (S)-Malate + NAD+ <=> Oxaloacetate + NADH + H+ (R00342, EC 1.1.1.37). Catalysed by malate dehydrogenase: L1224_00390.
* Succinate <=> Succinyl-CoA. ATP + Succinate + CoA <=> ADP + Orthophosphate + Succinyl-CoA (R00405, EC 6.2.1.5). Catalysed by succinyl-CoA synthetase alpha subunit: L1224_00876; succinyl-CoA synthetase beta subunit: L1224_00875.
* Glycine <=> L-Serine. 5,10-Methylenetetrahydrofolate + Glycine + H2O <=> Tetrahydrofolate + L-Serine (R00945, EC 2.1.2.1). Catalysed by glycine hydroxymethyltransferase: L1224_00451.
* 2-Phospho-D-glycerate <=> Phosphoenolpyruvate. 2-Phospho-D-glycerate <=> Phosphoenolpyruvate + H2O (R00658, EC 4.2.1.11). Catalysed by enolase 1/2/3: L1224_00615.
* 10-Formyltetrahydrofolate <=> 5,10-Methenyltetrahydrofolate. 5,10-Methenyltetrahydrofolate + H2O <=> 10-Formyltetrahydrofolate + H+ (R01655, EC 3.5.4.9). Catalysed by methylenetetrahydrofolate dehydrogenase (NADP+) / methenyltetrahydrofolate cyclohydrolase: L1224_00081.
* 5,10-Methenyltetrahydrofolate <=> 5,10-Methylenetetrahydrofolate. 5,10-Methylenetetrahydrofolate + NADP+ <=> 5,10-Methenyltetrahydrofolate + NADPH (R01220, EC 1.5.1.5). Catalysed by methylenetetrahydrofolate dehydrogenase (NADP+) / methenyltetrahydrofolate cyclohydrolase: L1224_00081.
* (2R)-3-Sulfolactate <=> 3-Sulfopyruvate. (2R)-3-Sulfolactate + NAD+ <=> 3-Sulfopyruvate + NADH + H+ (R07136, EC 1.1.1.37). Catalysed by malate dehydrogenase: L1224_00390.
* L-Aspartate <=> 4-Phospho-L-aspartate. ATP + L-Aspartate <=> ADP + 4-Phospho-L-aspartate (R00480, EC 2.7.2.4). Catalysed by aspartate kinase: L1224_00376.
* 4-Phospho-L-aspartate <=> L-Aspartate 4-semialdehyde. L-Aspartate 4-semialdehyde + Orthophosphate + NADP+ <=> 4-Phospho-L-aspartate + NADPH + H+ (R02291, EC 1.2.1.11). Catalysed by aspartate-semialdehyde dehydrogenase: L1224_00377.
* D-Fructose 6-phosphate <=> D-Fructose 1,6-bisphosphate. ATP + D-Fructose 6-phosphate <=> ADP + D-Fructose 1,6-bisphosphate (R00756, EC 2.7.1.11). Catalysed by 6-phosphofructokinase 1: L1224_00206.
* Sulfite <=> Hydrogen sulfide. Hydrogen sulfide + 3 NADP+ + 3 H2O <=> Sulfite + 3 NADPH + 3 H+ (R00858, EC 1.8.1.2). Catalysed by sulfite reductase (NADPH) flavoprotein alpha-component: L1224_00454.
* Pyruvate <=> Phosphoenolpyruvate. ATP + Pyruvate <=> ADP + Phosphoenolpyruvate (R00200, EC 2.7.1.40). Catalysed by pyruvate kinase: L1224_00343.
* Pyruvate <=> Acetyl-CoA. Pyruvate + CoA + NAD+ <=> Acetyl-CoA + CO2 + NADH + H+ (R00209, EC 1.2.1.104). Catalysed by pyruvate dehydrogenase E1 component subunit alpha: L1224_00250; pyruvate dehydrogenase E1 component subunit beta: L1224_00251; dihydrolipoyl dehydrogenase: L1224_00585; pyruvate dehydrogenase E2 component (dihydrolipoyllysine-residue acetyltransferase): L1224_00252.
* Oxaloacetate <=> Phosphoenolpyruvate. GTP + Oxaloacetate <=> GDP + Phosphoenolpyruvate + CO2 (R00431, EC 4.1.1.32). Catalysed by phosphoenolpyruvate carboxykinase (GTP): L1224_00751.
* Oxaloacetate <=> Phosphoenolpyruvate. ITP + Oxaloacetate <=> IDP + Phosphoenolpyruvate + CO2 (R00726, EC 4.1.1.32). Catalysed by phosphoenolpyruvate carboxykinase (GTP): L1224_00751.
* 2-Oxoglutarate <=> Succinyl-CoA. 2-Oxoglutarate + CoA + NAD+ <=> Succinyl-CoA + CO2 + NADH + H+ (R08549, EC 1.2.1.105). Catalysed by 2-oxoglutarate dehydrogenase E1 component: L1224_00056; dihydrolipoyl dehydrogenase: L1224_00585; 2-oxoglutarate dehydrogenase E2 component (dihydrolipoamide succinyltransferase): L1224_00057, L1224_00415.
* L-Glutamate <=> L-Glutamyl-tRNA(Glu). tRNA(Glu) + L-Glutamate + ATP <=> L-Glutamyl-tRNA(Glu) + Diphosphate + AMP (R05578, EC 6.1.1.17). Catalysed by glutamyl-tRNA synthetase: L1224_00465.
* L-Glutamyl-tRNA(Glu) <=> (S)-4-Amino-5-oxopentanoate. L-Glutamyl-tRNA(Glu) + NADPH + H+ <=> (S)-4-Amino-5-oxopentanoate + tRNA(Glu) + NADP+ (R04109, EC 1.2.1.70). Catalysed by glutamyl-tRNA reductase: L1224_00697.
* (S)-4-Amino-5-oxopentanoate <=> 5-Aminolevulinate. 5-Aminolevulinate <=> (S)-4-Amino-5-oxopentanoate (R02272, EC 5.4.3.8). Catalysed by glutamate-1-semialdehyde 2,1-aminomutase: L1224_00213.
* 5-Aminolevulinate <=> Porphobilinogen. 2 5-Aminolevulinate <=> Porphobilinogen + 2 H2O (R00036, EC 4.2.1.24). Catalysed by porphobilinogen synthase: L1224_00665.
* Porphobilinogen <=> Hydroxymethylbilane. 4 Porphobilinogen + H2O <=> Hydroxymethylbilane + 4 Ammonia (R00084, EC 2.5.1.61). Catalysed by hydroxymethylbilane synthase: L1224_00304.
* Hydroxymethylbilane <=> Uroporphyrinogen III. Hydroxymethylbilane <=> Uroporphyrinogen III + H2O (R03165, EC 4.2.1.75). Catalysed by uroporphyrinogen-III synthase: L1224_00452.
* D-Fructose 6-phosphate <=> D-Fructose 1,6-bisphosphate. Diphosphate + D-Fructose 6-phosphate <=> Orthophosphate + D-Fructose 1,6-bisphosphate (R00764, EC 2.7.1.90). Catalysed by diphosphate-dependent phosphofructokinase: L1224_00208.
* L-Serine <=> 5,10-Methylenetetrahydromethanopterin. L-Serine + 5,6,7,8-Tetrahydromethanopterin <=> 5,10-Methylenetetrahydromethanopterin + Glycine + H2O (R09099, EC 2.1.2.1). Catalysed by glycine hydroxymethyltransferase: L1224_00451.
* 2-Phospho-D-glycerate <=> 3-Phospho-D-glycerate (R01518, EC 5.4.2.11). Catalysed by 2,3-bisphosphoglycerate-dependent phosphoglycerate mutase: L1224_00763.
* alpha-D-Glucose 6-phosphate <=> beta-D-Fructose 6-phosphate (R02740, EC 5.3.1.9). Catalysed by glucose-6-phosphate isomerase: L1224_00392.
* 4-Hydroxybenzoate <=> Phenol. 4-Hydroxybenzoate <=> Phenol + CO2 (R01238, EC 4.1.1.61). Catalysed by flavin prenyltransferase: L1224_00223; 4-hydroxybenzoate decarboxylase subunit C: L1224_00086.
* L-Aspartate 4-semialdehyde <=> (2S,4S)-4-Hydroxy-2,3,4,5-tetrahydrodipicolinate. L-Aspartate 4-semialdehyde + Pyruvate <=> (2S,4S)-4-Hydroxy-2,3,4,5-tetrahydrodipicolinate + H2O (R10147, EC 4.3.3.7). Catalysed by 4-hydroxy-tetrahydrodipicolinate synthase: L1224_00375.
* 3'-Phosphoadenylyl sulfate <=> Adenylyl sulfate. 3'-Phosphoadenylyl sulfate + H2O <=> Adenylyl sulfate + Orthophosphate (R00508, EC 3.1.3.7). Catalysed by 3'(2'), 5'-bisphosphate nucleotidase: L1224_00823.
* D-Fructose 1-phosphate <=> Glycerone phosphate. D-Fructose 1-phosphate <=> Glycerone phosphate + D-Glyceraldehyde (R02568, EC 4.1.2.13). Catalysed by fructose-bisphosphate aldolase, class I: L1224_00218.
* LL-2,6-Diaminoheptanedioate <=> meso-2,6-Diaminoheptanedioate (R02735, EC 5.1.1.7). Catalysed by diaminopimelate epimerase: L1224_00449.
* 2,3,4,5-Tetrahydrodipicolinate <=> (2S,4S)-4-Hydroxy-2,3,4,5-tetrahydrodipicolinate. 2,3,4,5-Tetrahydrodipicolinate + NAD+ + H2O <=> (2S,4S)-4-Hydroxy-2,3,4,5-tetrahydrodipicolinate + NADH + H+ (R04198, EC 1.17.1.8). Catalysed by 4-hydroxy-tetrahydrodipicolinate reductase: L1224_00378.
* 2,3,4,5-Tetrahydrodipicolinate <=> (2S,4S)-4-Hydroxy-2,3,4,5-tetrahydrodipicolinate. 2,3,4,5-Tetrahydrodipicolinate + NADP+ + H2O <=> (2S,4S)-4-Hydroxy-2,3,4,5-tetrahydrodipicolinate + NADPH + H+ (R04199, EC 1.17.1.8). Catalysed by 4-hydroxy-tetrahydrodipicolinate reductase: L1224_00378.

Modules complete in this genome
* Pentose phosphate pathway (Pentose phosphate cycle) (M00004)
* Pentose phosphate pathway, oxidative phase, glucose-6P => ribulose-5P (M00006)
* Pentose phosphate pathway, non-oxidative phase, fructose-6P => ribose-5P (M00007)
